Lactobacillus reuteri strain 601l (Tjmoutinho/Lactobacillus): Peptidoglycan biosynthesis
Organism: Limosilactobacillus reuteri
7 reactions and 4 genes.
The model file names no subsystems; reactions are grouped by the subsystem or pathway that their identifiers have in BiGG, VMH, KEGG or MetaCyc, so a group may be only a fragment of its pathway.

1. UDP-N-acetylmuramoyl-L-alanyl-D-glutamate:L-lysine gamma-ligase (ADP-forming) (rxn02009_c), EC 6.3.2.7
   ATP + L-Lysine + UDP-N-acetylmuramoyl-L-alanyl-D-glutamate ⇌ ADP + Phosphate + H+ + UDP-N-acetylmuramoyl-L-alanyl-D-glutamyl-L-lysine  (cytosol)
   Genes: 1598_._321_._peg_._859

2. Undecaprenyl-diphosphate phosphohydrolase (rxn03901_c), EC 3.6.1.27
   H2O + Bactoprenyl diphosphate → Phosphate + 2 H+ + Undecaprenylphosphate  (cytosol)

3. UDPMurAc(oyl-L-Ala-D-gamma-Glu-L-Lys-D-Ala-D-Ala):undecaprenyl-phosphate phospho-N-acetylmuramoyl-pentapeptide-transferase (rxn03903_c), EC 2.7.8.13
   Undecaprenylphosphate + UDPMurAc(oyl-L-Ala-D-gamma-Glu-L-Lys-D-Ala-D-Ala) ⇌ UMP + MurAc(oyl-L-Ala-D-gamma-Glu-L-Lys-D-Ala-D-Ala)-diphospho- undecaprenol  (cytosol)
   Genes: 1598_._321_._peg_._1533

4. UDP-N-acetylmuramoyl-L-alanyl-gamma-D-glutamyl-meso-2,6-diaminopimeloyl-D-alanyl-D-alanine:undecaprenyl-phosphate phospho-N-acetylmuramoyl-pentapeptide-transferase (rxn03904_c), EC 2.7.8.13
   Undecaprenylphosphate + UDP-N-acetylmuramoyl-L-alanyl-D-glutamyl-6-carboxy-L-lysyl-D-alanyl- D-alanine ⇌ UMP + Undecaprenyl-diphospho-N-acetylmuramoyl-L-alanyl-D-glutamyl-meso-2-6-diaminopimeloyl-D-alanyl-D-alanine  (cytosol)
   Genes: 1598_._321_._peg_._1533

5. UDP-N-acetyl-D-glucosamine:undecaprenyl-diphospho-N-acetylmuramoyl-L-alanyl-gamma-D-glutamyl-meso-2,6-diaminopimeloyl-D-alanyl-D-alanine 4-beta-N-acetylglucosaminlytransferase (rxn03408_c), EC 2.4.1.227
   UDP-N-acetylglucosamine + Undecaprenyl-diphospho-N-acetylmuramoyl-L-alanyl-D-glutamyl-meso-2-6-diaminopimeloyl-D-alanyl-D-alanine ⇌ UDP + Undecaprenyl-diphospho-N-acetylmuramoyl--N-acetylglucosamine-L-ala-D-glu-meso-2-6-diaminopimeloyl-D-ala-D-ala  (cytosol)
   Genes: 1598_._321_._peg_._1531

6. UDP-N-acetyl-D-glucosamine:N-acetyl-alpha-D-muramyl(oyl-L-Ala-gamma-D-Glu-L-Lys-D-Ala-D-Ala)-diphosphoundecaprenol 4-beta-N-acetylglucosaminlytransferase (rxn03933_c), EC 2.4.1.227
   UDP-N-acetylglucosamine + MurAc(oyl-L-Ala-D-gamma-Glu-L-Lys-D-Ala-D-Ala)-diphospho- undecaprenol ⇌ UDP + Undecaprenyl-diphospho-N-acetylmuramoyl-(N-acetylglucosamine)-L-alanyl-gamma-D-glutamyl-L-lysyl-D-alanyl-D-alanine  (cytosol)
   Genes: 1598_._321_._peg_._1531

7. Undecaprenyl-diphospho-N-acetylmuramoyl-(N-acetylglucosamine)-L-alanyl-gamma-D-glutamyl-L-lysyl-D-alanyl-D-alanine:ammonia ligase (ADP-forming) (rxn03407_c), EC 6.3.5.-
   ATP + NH3 + Undecaprenyl-diphospho-N-acetylmuramoyl-(N-acetylglucosamine)-L-alanyl-gamma-D-glutamyl-L-lysyl-D-alanyl-D-alanine → ADP + Phosphate + H+ + Undecaprenyl-diphospho-N-acetylmuramoyl-(N-acetylglucosamine)-L-alanyl-D-isoglutaminyl-L-lysyl-D-alanyl-D-alanine  (cytosol)
   Genes: 1598_._321_._peg_._866

Genes: 1598_._321_._peg_._1531, 1598_._321_._peg_._1533, 1598_._321_._peg_._859, 1598_._321_._peg_._866